# Cardiolipin Biosynthesis CL(i-13:0/18:0/18:0/25:0) (SMP0240040)

Organism: Homo sapiens
Category: Metabolite Pathway / Metabolic

## Summary
Cardiolipin (CL) is an important component of the inner mitochondrial membrane where it constitutes about 20% of the total lipid composition. It is essential for the optimal function of numerous enzymes that are involved in mitochondrial energy metabolism (Wikipedia). Cardiolipin biosynthesis occurs mainly in the mitochondria, but there also exists an alternative synthesis route for CDP-diacylglycerol that takes place in the endoplasmic reticulum. This second route may supplement this pathway. All membrane-localized enzymes are coloured dark green in the image. First, dihydroxyacetone phosphate (or glycerone phosphate) from glycolysis is used by the cytosolic enzyme glycerol-3-phosphate dehydrogenase [NAD(+)] to synthesize sn-glycerol 3-phosphate. Second, the mitochondrial outer membrane enzyme glycerol-3-phosphate acyltransferase esterifies an acyl-group to the sn-1 position of sn-glycerol 3-phosphate to form 1-acyl-sn-glycerol 3-phosphate (lysophosphatidic acid or LPA). Third, the enzyme 1-acyl-sn-glycerol-3-phosphate acyltransferase converts LPA into phosphatidic acid (PA or 1,2-diacyl-sn-glycerol 3-phosphate) by esterifying an acyl-group to the sn-2 position of the glycerol backbone. PA is then transferred to the inner mitochondrial membrane to continue cardiolipin synthesis. Fourth, magnesium-dependent phosphatidate cytidylyltransferase catalyzes the conversion of PA into CDP-diacylglycerol. Fifth, CDP-diacylglycerol--glycerol-3-phosphate 3-phosphatidyltransferase synthesizes phosphatidylglycerophosphate (PGP). Sixth, phosphatidylglycerophosphatase and protein-tyrosine phosphatase dephosphorylates PGP to form phosphatidylglycerol (PG). Last, cardiolipin synthase catalyzes the synthesis of cardiolipin by transferring a phosphatidyl group from a second CDP-diacylglycerol to PG. It requires a divalent metal cation cofactor.

## Reactions among these elements
1. Dihydroxyacetone phosphate + NADH => Glycerol 3-phosphate + NAD; catalysed by Glycerol-3-phosphate dehydrogenase [NAD(+)], cytoplasmic (GPD1)
2. Isotridecanoyl-CoA + Glycerol 3-phosphate => Coenzyme A + LysoPA(i-13:0/0:0); catalysed by Glycerol-3-phosphate acyltransferase (GPAM)

## Proteins
Glycerol-3-phosphate dehydrogenase [NAD(+)], cytoplasmic (GPD1, P21695); 1-Acyl-sn-glycerol-3-phosphate acyltransferase epsilon (AGPAT5, Q9NUQ2); Phosphatidate cytidylyltransferase 2 (CDS2, O95674); CDP-diacylglycerol--glycerol-3-phosphate 3-phosphatidyltransferase, mitochondrial (PGS1, Q32NB8); Phosphatidylglycerophosphatase and protein-tyrosine phosphatase 1 (PTPMT1, Q8WUK0); Cardiolipin synthase (CRLS1, Q9UJA2); Glycerol-3-phosphate acyltransferase

## Genes in the diagram
GPAM

## Metabolites
CDP-DG(18:0/25:0); Coenzyme A; Cytidine monophosphate; Cytidine triphosphate; Dihydroxyacetone phosphate; Glycerol 3-phosphate; Hydrogen Ion; Isotridecanoyl-CoA; LysoPA(i-13:0/0:0); NAD; NADH; PG(16:0/16:0); Phosphate; Pyrophosphate; Stearoyl-CoA; Water

## References
PMID 16678169, PMID 21173190, PMID 22409430, PMID 18238778, PMID 16460752, PMID 24549054, PMID 7772607, PMID 14702039, PMID 17974005